# Cardiolipin Biosynthesis CL(a-13:0/i-14:0/a-17:0/a-25:0) (SMP0045957, PW046863)

Organism: Homo sapiens
Category: Disease

## Reactions and transport
1. NADH + Dihydroxyacetone phosphate + Hydrogen Ion => NAD + Glycerol 3-phosphate; catalyst: Glycerol-3-phosphate dehydrogenase [NAD(+)], cytoplasmic (GPD1)
2. Anteisotridecanoyl-CoA + Glycerol 3-phosphate => Coenzyme A + LPA(a-13:0/0:0); catalyst: Glycerol-3-phosphate acyltransferase 1, mitochondrial (GPAM)
3. LPA(a-13:0/0:0) + Isotetradecanoyl-CoA => Coenzyme A + PA(a-13:0/i-14:0); catalyst: 1-acyl-sn-glycerol-3-phosphate acyltransferase epsilon (AGPAT5)
4. Cytidine triphosphate + PA(a-13:0/i-14:0) => CDP-DG(a-13:0/i-14:0) + Pyrophosphate; catalyst: Phosphatidate cytidylyltransferase 2 (CDS2); EC 2.7.7.41
5. CDP-DG(a-13:0/i-14:0) + Glycerol 3-phosphate => Cytidine monophosphate + PGP(a-13:0/i-14:0); catalyst: CDP-diacylglycerol--glycerol-3-phosphate 3-phosphatidyltransferase, mitochondrial (PGS1); EC 2.7.8.5
6. Water + PGP(a-13:0/i-14:0) => PG(a-13:0/i-14:0) + Phosphate; catalyst: Phosphatidylglycerophosphatase and protein-tyrosine phosphatase 1 (PTPMT1)
7. CDP-DG(a-17:0/a-25:0) + PG(a-13:0/i-14:0) => Cytidine monophosphate + CL(a-13:0/i-14:0/a-17:0/a-25:0); catalyst: Cardiolipin synthase (CRLS1)

## Linked pathways
Glycolysis via Dihydroxyacetone phosphate

## Proteins
Phosphatidate cytidylyltransferase 2 (CDS2, O95674); Cardiolipin synthase (CRLS1, Q9UJA2); CDP-diacylglycerol--glycerol-3-phosphate 3-phosphatidyltransferase, mitochondrial (PGS1, Q32NB8); Glycerol-3-phosphate acyltransferase 1, mitochondrial (GPAM, Q9HCL2); Glycerol-3-phosphate dehydrogenase [NAD(+)], cytoplasmic (GPD1, P21695); Phosphatidylglycerophosphatase and protein-tyrosine phosphatase 1 (PTPMT1, Q8WUK0); 1-acyl-sn-glycerol-3-phosphate acyltransferase epsilon (AGPAT5, Q9NUQ2)

## Metabolites
Anteisotridecanoyl-CoA; CDP-DG(a-13:0/i-14:0); CDP-DG(a-17:0/a-25:0); CL(a-13:0/i-14:0/a-17:0/a-25:0); Coenzyme A; Cytidine monophosphate; Cytidine triphosphate; Dihydroxyacetone phosphate; Glycerol 3-phosphate; Hydrogen Ion; Isotetradecanoyl-CoA; LPA(a-13:0/0:0); NAD; NADH; PA(a-13:0/i-14:0); PG(a-13:0/i-14:0); PGP(a-13:0/i-14:0); Phosphate; Pyrophosphate; Water

## Description
Cardiolipin (CL) is an important component of the inner mitochondrial membrane where it constitutes about 20% of the total lipid composition. It is essential for the optimal function of numerous enzymes that are involved in mitochondrial energy metabolism. (Wikipedia) Cardiolipin biosynthesis occurs mainly in the mitochondria, but there also exists an alternative synthesis route for CDP-diacylglycerol that takes place in the endoplasmic reticulum. This second route may supplement this pathway. All membrane-localized enzymes are coloured dark green in the image. First, dihydroxyacetone phosphate (or glycerone phosphate) from glycolysis is used by the cytosolic enzyme glycerol-3-phosphate dehydrogenase [NAD(+)] to synthesize sn-glycerol 3-phosphate. Second, the mitochondrial outer membrane enzyme glycerol-3-phosphate acyltransferase esterifies an acyl-group to the sn-1 position of sn-glycerol 3-phosphate to form 1-acyl-sn-glycerol 3-phosphate (lysophosphatidic acid or LPA). Third, the enzyme 1-acyl-sn-glycerol-3-phosphate acyltransferase converts LPA into phosphatidic acid (PA or 1,2-diacyl-sn-glycerol 3-phosphate) by esterifying an acyl-group to the sn-2 position of the glycerol backbone. PA is then transferred to the inner mitochondrial membrane to continue cardiolipin synthesis. Fourth, magnesium-dependent phosphatidate cytidylyltransferase catalyzes the conversion of PA into CDP-diacylglycerol. Fifth, CDP-diacylglycerol--glycerol-3-phosphate 3-phosphatidyltransferase synthesizes phosphatidylglycerophosphate (PGP). Sixth, phosphatidylglycerophosphatase and protein-tyrosine phosphatase dephosphorylates PGP to form phosphatidylglycerol (PG). Last, cardiolipin synthase catalyzes the synthesis of cardiolipin by transferring a phosphatidyl group from a second CDP-diacylglycerol to PG. It requires a divalent metal cation cofactor. Newly synthesized cardiolipins undergo remodeling, a process carried out by the enzyme tafazzin. A mutated tafazzin gene disrupts this post-synthetic remodeling and causes Barth syndrome (BTHS), an X-linked human disease (PMID: 16973164). BTHS patients seem to lack acyl specificity and consequently, many potential cardiolipin species can exist (PMID: 16226238).

## References
PMID 16678169, PMID 21173190, PMID 22409430, PMID 18238778, PMID 16460752, PMID 24549054, PMID 7772607, PMID 14702039, PMID 17974005